all_models_refined (auz107/DS_Lab): Pyrimidine metabolism
Organism: Clostridium beijerinckii
61 reactions and 47 genes.

1. Cytidylate kinase (CMP), EC 2.7.4.14, 2.7.4.25
   atp + cmp -> adp + cdp  (cytosol)
   Genes: Cbei_2544 or Cbei_2764 or Cbei_4066

2. Nucleoside-diphosphate kinase (ATP:CDP), EC 2.7.4.6
   atp + cdp <-> adp + ctp  (cytosol)
   Genes: Cbei_4232

3. DCTP deaminase, EC 3.5.4.13
   ctp + h + h2o -> nh4 + utp  (cytosol)
   Genes: Cbei_4595

4. CTP synthase  NH3, EC 6.3.4.2
   atp + nh4 + utp -> adp + ctp + 2 h + pi  (cytosol)
   Genes: Cbei_0398

5. Ribonucleoside triphosphate reductase  CTP, EC 1.17.4.2
   ctp + trdrd -> dctp + h2o + trdox  (cytosol)
   Genes: Cbei_0068

6. CYTDK7
   cytd + dctp -> cmp + dcdp + h  (cytosol)
   Genes: Cbei_2856 or Cbei_4512

7. Nucleoside-diphosphate kinase (ATP:dCDP), EC 2.7.4.6
   atp + dcdp <-> adp + dctp  (cytosol)
   Genes: Cbei_4232

8. DCTP deaminase, EC 3.5.4.13
   dctp + h + h2o -> dutp + nh4  (cytosol)
   Genes: Cbei_4595

9. CYTDK8
   cytd + dutp -> cmp + dudp + h  (cytosol)
   Genes: Cbei_2856 or Cbei_4512

10. Nucleoside-diphosphate kinase (ATP:dUDP), EC 2.7.4.6
   atp + dudp <-> adp + dutp  (cytosol)
   Genes: Cbei_4232

11. DUTP diphosphatase, EC 3.6.1.-, 3.6.1.23, 3.6.1.9
   dutp + h2o -> dump + h + ppi  (cytosol)
   Genes: Cbei_0656

12. 5'-nucleotidase (dUMP), EC 3.1.3.5, 3.1.3.89
   dump + h2o -> duri + pi  (cytosol)
   Genes: Cbei_0402 or Cbei_2809

13. Deoxyuridine kinase (ATP:Deoxyuridine), EC 2.7.1.145, 2.7.1.21
   atp + duri -> adp + dump + h  (cytosol)
   Genes: Cbei_0402 or Cbei_2809

14. URIDK2
   atp + dump <-> adp + dudp  (cytosol)
   Genes: Cbei_0113 or Cbei_1515

15. Deoxyuridine phosphorylase, EC 2.4.2.1, 2.4.2.2, 2.4.2.3
   duri + pi -> 2dr1p + ura  (cytosol)
   Genes: Cbei_3125 or Cbei_4142

16. PYNP2
   pi + uri <-> r1p + ura  (cytosol)
   Genes: Cbei_3129

17. Uracil phosphoribosyltransferase, EC 2.4.2.9
   prpp + ura -> ppi + ump  (cytosol)
   Genes: Cbei_0408 or Cbei_1596

18. 5'-nucleotidase (UMP), EC 3.1.3.5
   h2o + ump -> pi + uri  (cytosol)
   Genes: Cbei_1007 or Cbei_0635

19. Uridine kinase  ATPUridine, EC 2.7.1.213, 2.7.1.48
   atp + uri -> adp + h + ump  (cytosol)
   Genes: Cbei_2856 or Cbei_4512 or Cbei_1559

20. UMP kinase, EC 2.7.4.14, 2.7.4.22, 2.7.4.4
   atp + ump <-> adp + udp  (cytosol)
   Genes: Cbei_2764 or Cbei_4066 or Cbei_2544

21. Uridine kinase (GTP:Uridine), EC 2.7.1.48
   gtp + uri -> gdp + h + ump  (cytosol)
   Genes: Cbei_2856 or Cbei_4512 or Cbei_1560

22. Uridine kinase (ITP:Uridine), EC 2.7.1.48
   itp + uri -> h + idp + ump  (cytosol)
   Genes: Cbei_2856 or Cbei_4512

23. URIK4
   uri + utp -> h + udp + ump  (cytosol)
   Genes: Cbei_2856 or Cbei_4512

24. URIK5
   datp + uri -> dadp + h + ump  (cytosol)
   Genes: Cbei_2856 or Cbei_4512

25. URIK6
   dttp + uri -> dtdp + h + ump  (cytosol)
   Genes: Cbei_2856 or Cbei_4512

26. DTMP kinase, EC 2.7.4.12, 2.7.4.13, 2.7.4.9
   atp + dtmp <-> adp + dtdp  (cytosol)
   Genes: Cbei_0113 or Cbei_1515

27. Nucleoside-diphosphate kinase (ATP:dTDP), EC 2.7.4.6
   atp + dtdp <-> adp + dttp  (cytosol)
   Genes: Cbei_4232

28. CYTDK6
   cytd + dttp -> cmp + dtdp + h  (cytosol)
   Genes: Cbei_2856 or Cbei_4512

29. URIK7
   dctp + uri -> dcdp + h + ump  (cytosol)
   Genes: Cbei_2856 or Cbei_4512

30. URIK8
   dutp + uri -> dudp + h + ump  (cytosol)
   Genes: Cbei_2856 or Cbei_4512

31. URIK9
   dgtp + uri -> dgdp + h + ump  (cytosol)

32. Nucleoside triphosphate pyrophosphorylase (dctp), EC 3.6.1.12, 3.6.1.65, 3.6.1.9
   dctp + h2o -> dcmp + h + ppi  (cytosol)
   Genes: Cbei_0090 or Cbei_2775

33. Cytidylate kinase (dCMP), EC 2.7.4.13, 2.7.4.14, 2.7.4.25
   atp + dcmp -> adp + dcdp  (cytosol)
   Genes: Cbei_2544 or Cbei_2764 or Cbei_4067

34. DCMP deaminase, EC 3.5.4.12
   dcmp + h + h2o -> dump + nh4  (cytosol)
   Genes: Cbei_0409

35. 5'-nucleotidase (dCMP), EC 3.1.3.5, 3.1.3.89
   dcmp + h2o -> dcyt + pi  (cytosol)
   Genes: Cbei_1007 or Cbei_0636

36. Deoxycytidine deaminase, EC 3.5.4.5
   dcyt + h + h2o -> duri + nh4  (cytosol)
   Genes: Cbei_3128 or Cbei_3434

37. Thioredoxin reductase (NADPH), EC 1.6.4.5, 1.8.1.9
   h + nadph + trdox -> nadp + trdrd  (cytosol)
   Genes: Cbei_2681 or Cbei_3328 or Cbei_0778 or Cbei_0124

38. Ribonucleoside-diphosphate reductase (CDP), EC 1.17.4.1
   cdp + trdrd -> dcdp + h2o + trdox  (cytosol)
   Genes: Cbei_0194 or Cbei_0197

39. Ribonucleoside-diphosphate reductase (UDP), EC 1.17.4.1
   trdrd + udp -> dudp + h2o + trdox  (cytosol)
   Genes: Cbei_0194 or Cbei_0195

40. Ribonucleoside triphosphate reductase  UTP, EC 1.17.4.2
   trdrd + utp -> dutp + h2o + trdox  (cytosol)
   Genes: Cbei_0068

41. Ribonucleoside-triphosphate reductase (CTP) (flavodoxin)
   ctp + fldrd -> dctp + fldox + h2o  (cytosol)
   Genes: Cbei_0068

42. CTP synthase (glutamine), EC 6.3.4.2
   atp + gln-L + h2o + utp -> adp + ctp + glu-L + 2 h + pi  (cytosol)
   Genes: Cbei_0398

43. CYTDK9
   cytd + utp -> cmp + h + udp  (cytosol)

44. Nucleoside-diphosphate kinase (ATP:UDP), EC 2.7.4.6
   atp + udp <-> adp + utp  (cytosol)
   Genes: Cbei_4232

45. Ribonucleoside-triphosphate reductase (UTP) (flavodoxin)
   fldrd + utp -> dutp + fldox + h2o  (cytosol)
   Genes: Cbei_0068

46. Dihydoorotic acid dehydrogenase (quinone8)
   dhor-S + q8 -> orot + q8h2  (cytosol)
   Genes: Cbei_1005

47. Orotate phosphoribosyltransferase, EC 2.4.2.10
   orot5p + ppi <-> orot + prpp  (cytosol)
   Genes: Cbei_1006

48. Dihydroorotic acid (menaquinone-8)
   dhor-S + mqn8 -> mql8 + orot  (cytosol)
   Genes: Cbei_1005

49. Dihydroorotase, EC 3.5.2.3
   dhor-S + h2o <-> cbasp + h  (cytosol)
   Genes: Cbei_1002

50. Dihydropyrimidinase (dihydrothymine), EC 3.5.2.2
   56dthm + h2o <-> 3uib + h  (cytosol)
   Genes: Cbei_1942 or Cbei_1970

51. 5'-nucleotidase (CMP), EC 3.1.3.5, 3.1.3.91
   cmp + h2o -> cytd + pi  (cytosol)
   Genes: Cbei_1007 or Cbei_0637

52. Cytidine deaminase, EC 3.5.4.5
   cytd + h + h2o -> nh4 + uri  (cytosol)
   Genes: Cbei_3128 or Cbei_3434

53. ATP:cytidine 5'-phosphotransferase, EC 2.7.1.213, 2.7.1.48
   atp + cytd -> adp + cmp + h  (cytosol)
   Genes: Cbei_2856 or Cbei_4512

54. Cytidine kinase (GTP), EC 2.7.1.213, 2.7.1.48
   cytd + gtp -> cmp + gdp + h  (cytosol)
   Genes: Cbei_2856 or Cbei_4512

55. CYTDK3
   cytd + itp -> cmp + h + idp  (cytosol)
   Genes: Cbei_2856 or Cbei_4512

56. CYTDK4
   cytd + datp -> cmp + dadp + h  (cytosol)
   Genes: Cbei_2856 or Cbei_4512

57. CYTDK5
   cytd + dgtp -> cmp + dgdp + h  (cytosol)
   Genes: Cbei_2856 or Cbei_4512

58. Orotidine-5'-phosphate decarboxylase, EC 4.1.1.23
   h + orot5p -> co2 + ump  (cytosol)
   Genes: Cbei_1003 or Cbei_4647

59. UABIHL
   3aib + co2 + nh4 -> 3uib + 2 h + h2o  (cytosol)
   Genes: Cbei_1944

60. 5'-nucleotidase (dTMP), EC 3.1.3.35, 3.1.3.5, 3.1.3.89
   dtmp + h2o -> pi + thymd  (cytosol)
   Genes: Cbei_1007 or Cbei_0638

61. Thymidine kinase (ATP:thymidine), EC 2.7.1.145, 2.7.1.21
   atp + thymd -> adp + dtmp + h  (cytosol)
   Genes: Cbei_0402 or Cbei_2809

Genes: Cbei_0398, Cbei_3128, Cbei_3434, Cbei_2856, Cbei_4512, Cbei_2544, Cbei_2764, Cbei_4066, Cbei_4067, Cbei_0409, Cbei_4595, Cbei_1005, Cbei_1002, Cbei_1942, Cbei_1970, Cbei_0113, Cbei_1515, Cbei_0402, Cbei_2809, Cbei_3125, Cbei_4142, Cbei_0656, Cbei_4232, Cbei_1007, Cbei_0635, Cbei_0636, Cbei_0637, Cbei_0638, Cbei_0090, Cbei_2775, Cbei_1003, Cbei_4647, Cbei_1006, Cbei_3129, Cbei_0194, Cbei_0197, Cbei_0195, Cbei_0068, Cbei_2681, Cbei_3328, Cbei_0778, Cbei_0124, Cbei_1944, Cbei_0408, Cbei_1596, Cbei_1559, Cbei_1560